Nitrogen metabolism in Gardnerella vaginalis
Subsystem of 2702.178 (emmamglass/Gardnerella_Pangenome), a genome-scale metabolic model of Gardnerella vaginalis. It holds 3 reactions and 5 genes.
The model file names no subsystems; reactions are grouped by the subsystem or pathway that their identifiers have in BiGG, VMH, KEGG or MetaCyc, so a group may be only a fragment of its pathway.
Gene identifiers with a prefix, such as cyp:PCC8801_1785, appear to be sequence matches in KEGG and can belong to other species.

reaction | equation | compartment | EC | gene rule | PMID
reduced ferredoxin:dinitrogen oxidoreductase (ATP-hydrolysing) | N2 + 16 H2O + 16 ATP + 8 Reducedferredoxin <=> H2 + 16 ADP + 16 Phosphate + 2 NH3 + 6 H+ + 8 Oxidizedferredoxin | cytosol | 1.18.6.1 | cyp:PCC8801_1785 | -
ATP:carbamate phosphotransferase | Carbamate + ATP <=> ADP + Carbamoylphosphate | cytosol | 2.7.2.2 | gvh:HMPREF9231_0806 or gvh:HMPREF9231_0807 or haxi:HAALTHF_04080n | -
ammonium-hydroxide:NADP+ oxidoreductase | Nitrite + 3 NADH + 4 H+ => NH4OH + H2O + 3 NAD | cytosol | 1.7.1.4 | mah:MEALZ_2286 | -

Genes: cyp:PCC8801_1785, gvh:HMPREF9231_0806, gvh:HMPREF9231_0807, haxi:HAALTHF_04080n, mah:MEALZ_2286